Peptide metabolism in Bacillus thuringiensis serovar andalousiensis BGSC 4AW1
Subsystem of AGORA2 Bacillus thuringiensis serovar andalousiensis BGSC 4AW1, a genome-scale metabolic model of Bacillus thuringiensis serovar andalousiensis BGSC 4AW1, version 2.01. It holds 18 reactions and 7 genes.

1. Hydrolysis of L-alanyl-L-aspartate, EC 3.4.11.23
   L-alanyl-L-aspartate + H2O <-> L-alanine + L-aspartate  (cytosol)
   Genes: (BTHUR0009_RS25965 or BTHUR0009_RS00670 or BTHUR0009_RS07290) or BTHUR0009_RS23890 or (BTHUR0009_RS20345 or BTHUR0009_RS18235) or BTHUR0009_RS11740

2. Hydrolysis of L-alanyl-L-glutamine, EC 3.4.11.23
   L-alanyl-L-glutamine + H2O <-> L-alanine + L-glutamine  (cytosol)
   Genes: (BTHUR0009_RS25965 or BTHUR0009_RS07290 or BTHUR0009_RS00670) or BTHUR0009_RS23890 or (BTHUR0009_RS20345 or BTHUR0009_RS18235) or BTHUR0009_RS11740

3. Hydrolysis of L-alanyl-L-glutamate, EC 3.4.11.23
   L-alanyl-L-glutamate + H2O <-> L-alanine + L-glutamate  (cytosol)
   Genes: (BTHUR0009_RS07290 or BTHUR0009_RS25965 or BTHUR0009_RS00670) or BTHUR0009_RS23890 or (BTHUR0009_RS18235 or BTHUR0009_RS20345) or BTHUR0009_RS11740

4. Hydrolysis of L-alanylglycine, EC 3.4.11.23
   L-alanylglycine + H2O <-> L-alanine + Glycine  (cytosol)
   Genes: (BTHUR0009_RS25965 or BTHUR0009_RS07290 or BTHUR0009_RS00670) or BTHUR0009_RS23890 or (BTHUR0009_RS18235 or BTHUR0009_RS20345) or BTHUR0009_RS11740

5. Hydrolysis of L-alanyl-L-histidine, EC 3.4.11.23
   L-alanyl-L-histidine + H2O <-> L-alanine + L-histidine  (cytosol)
   Genes: (BTHUR0009_RS00670 or BTHUR0009_RS25965 or BTHUR0009_RS07290) or BTHUR0009_RS23890 or (BTHUR0009_RS18235 or BTHUR0009_RS20345) or BTHUR0009_RS11740

6. Hydrolysis of L-alanyl-L-leucine, EC 3.4.11.23
   L-alanyl-L-leucine + H2O <-> L-alanine + L-leucine  (cytosol)
   Genes: (BTHUR0009_RS00670 or BTHUR0009_RS25965 or BTHUR0009_RS07290) or BTHUR0009_RS23890 or (BTHUR0009_RS18235 or BTHUR0009_RS20345) or BTHUR0009_RS11740

7. Hydrolysis of L-alanyl-L-threonine, EC 3.4.11.23
   L-alanyl-L-threonine + H2O <-> L-alanine + L-threonine  (cytosol)
   Genes: (BTHUR0009_RS25965 or BTHUR0009_RS00670 or BTHUR0009_RS07290) or BTHUR0009_RS23890 or (BTHUR0009_RS18235 or BTHUR0009_RS20345) or BTHUR0009_RS11740

8. Hydrolysis of L-methionyl-L-alanine, EC 3.4.11.23
   H2O + L-methionyl-L-alanine <-> L-alanine + L-methionine  (cytosol)
   Genes: (BTHUR0009_RS25965 or BTHUR0009_RS00670 or BTHUR0009_RS07290) or BTHUR0009_RS23890 or (BTHUR0009_RS18235 or BTHUR0009_RS20345) or BTHUR0009_RS11740

9. Hydrolysis of Glycyl-L-methionine, EC 3.4.11.23
   Glycyl-L-methionine + H2O <-> Glycine + L-methionine  (cytosol)
   Genes: (BTHUR0009_RS25965 or BTHUR0009_RS00670 or BTHUR0009_RS07290) or BTHUR0009_RS23890 or (BTHUR0009_RS18235 or BTHUR0009_RS20345) or BTHUR0009_RS11740

10. Hydrolysis of Glycyl-L-asparagine, EC 3.4.11.23
   Glycyl-L-asparagine + H2O <-> L-asparagine + Glycine  (cytosol)
   Genes: (BTHUR0009_RS25965 or BTHUR0009_RS07290 or BTHUR0009_RS00670) or BTHUR0009_RS23890 or (BTHUR0009_RS18235 or BTHUR0009_RS20345) or BTHUR0009_RS11740

11. Hydrolysis of Glycyl-L-aspartate, EC 3.4.11.23
   Glycyl-L-aspartate + H2O <-> L-aspartate + Glycine  (cytosol)
   Genes: (BTHUR0009_RS25965 or BTHUR0009_RS00670 or BTHUR0009_RS07290) or BTHUR0009_RS23890 or (BTHUR0009_RS20345 or BTHUR0009_RS18235) or BTHUR0009_RS11740

12. Hydrolysis of Glycyl-L-glutamine, EC 3.4.11.23
   Glycyl-L-glutamine + H2O <-> L-glutamine + Glycine  (cytosol)
   Genes: (BTHUR0009_RS00670 or BTHUR0009_RS25965 or BTHUR0009_RS07290) or BTHUR0009_RS23890 or (BTHUR0009_RS20345 or BTHUR0009_RS18235) or BTHUR0009_RS11740

13. Hydrolysis of Glycyl-L-glutamate, EC 3.4.11.23
   Glycyl-L-glutamate + H2O <-> L-glutamate + Glycine  (cytosol)
   Genes: (BTHUR0009_RS25965 or BTHUR0009_RS00670 or BTHUR0009_RS07290) or BTHUR0009_RS23890 or (BTHUR0009_RS20345 or BTHUR0009_RS18235) or BTHUR0009_RS11740

14. Hydrolysis of Glycylleucine, EC 3.4.11.2
   Glycylleucine + H2O <-> Glycine + L-leucine  (cytosol)
   Genes: (BTHUR0009_RS25965 or BTHUR0009_RS07290 or BTHUR0009_RS00670) or BTHUR0009_RS23890 or (BTHUR0009_RS18235 or BTHUR0009_RS20345) or BTHUR0009_RS11740

15. Hydrolysis of Glycylphenylalanine, EC 3.4.11.2
   Glycylphenylalanine + H2O <-> Glycine + L-phenylalanine  (cytosol)
   Genes: (BTHUR0009_RS25965 or BTHUR0009_RS07290 or BTHUR0009_RS00670) or BTHUR0009_RS23890 or (BTHUR0009_RS18235 or BTHUR0009_RS20345) or BTHUR0009_RS11740

16. Hydrolysis of Prolylglycine, EC 3.4.13.18
   Glycylproline + H2O <-> Glycine + L-proline  (cytosol)
   Genes: (BTHUR0009_RS25965 or BTHUR0009_RS00670 or BTHUR0009_RS07290) or BTHUR0009_RS23890 or (BTHUR0009_RS18235 or BTHUR0009_RS20345) or BTHUR0009_RS11740

17. Hydrolysis of Glycyl-L-tyrosine, EC 3.4.11.23
   Glycyl-L-tyrosine + H2O <-> Glycine + L-tyrosine  (cytosol)
   Genes: (BTHUR0009_RS25965 or BTHUR0009_RS00670 or BTHUR0009_RS07290) or BTHUR0009_RS23890 or (BTHUR0009_RS18235 or BTHUR0009_RS20345) or BTHUR0009_RS11740

18. Gly-Cys aminopeptidase
   Gly-Cys + H2O -> L-cysteine + Glycine  (cytosol)
   Genes: (BTHUR0009_RS25965 or BTHUR0009_RS07290 or BTHUR0009_RS00670) or BTHUR0009_RS23890 or (BTHUR0009_RS18235 or BTHUR0009_RS20345) or BTHUR0009_RS11740

Genes: BTHUR0009_RS25965, BTHUR0009_RS00670, BTHUR0009_RS07290, BTHUR0009_RS23890, BTHUR0009_RS20345, BTHUR0009_RS18235, BTHUR0009_RS11740